One subsystem of iYLI647 (yanglu12/FBA_Analysis), a genome-scale metabolic model of Yarrowia lipolytica CLIB122: 16 reactions and 21 genes.

1. 1 3 beta glucan synthase
   UDPglucose → 1 3 beta D Glucan + H + UDP  (cytoplasm)
   Genes: YALI0C01411g and YALI0E21021g

2. glycogen synthase UDPGlc
   UDPglucose → H + UDP + Glycogen  (cytoplasm)
   Genes: YALI0F18502g

3. glycogen phosphorylase
   Phosphate + Glycogen → D Glucose 1 phosphate  (cytoplasm)
   Genes: YALI0F04169g

4. D sorbitol dehydrogenase D fructose producing, EC 1.1.1.14, 1.1.1.15
   NAD+ + D_Sorbitol → H + D_Fructose + Nicotinamide adenine dinucleotide reduced  (cytoplasm)
   Genes: YALI0E12463g

5. alpha alpha trehalose phosphate synthase UDP forming, EC 2.4.1.15
   UDPglucose + D Glucose 6 phosphate → H + UDP + alpha alpha Trehalose 6 phosphate  (cytoplasm)
   Genes: YALI0D14476g and YALI0E14685g and YALI0E31086g

6. trehalose phosphatase, EC 3.1.3.12
   H2O + alpha alpha Trehalose 6 phosphate → Phosphate + Trehalose  (cytoplasm)
   Genes: (YALI0D14476g) or (YALI0E31086g)

7. alpha alpha trehalase, EC 3.2.1.28
   H2O + Trehalose → 2 D_Glucose  (cytoplasm)
   Genes: YALI0D15598g

8. glycogen starch synthase
   H2O + UDPglucose → H + UDP + 1 4 alpha D Glucosyl n  (cytoplasm)
   Genes: YALI0F18502g

9. 1 4 alpha glucan branching enzyme
   1 4 alpha D Glucosyl n → H2O + Glycogen  (cytoplasm)
   Genes: YALI0C06798g

10. hydroxyacylglutathione hydrolase mitochondrial, EC 3.1.2.6
   H2O + R S Lactoylglutathione → H + D_Lactate + Reduced_glutathione  (mitochondrion)
   Genes: YALI0D06974g

11. D lactate dehydrogenase mitochondrial
   2 Ferricytochrome_c + D_Lactate → Pyruvate + 2 Ferrocytochrome_c  (mitochondrion)
   Genes: YALI0E03212g

12. L Lactate dehydrogenase mitochondrial
   2 Ferricytochrome_c + L_Lactate → Pyruvate + 2 Ferrocytochrome_c  (mitochondrion)
   Genes: YALI0E21307g

13. L sorbitol dehydrogenase L sorbose producing, EC 1.1.1.14
   NAD+ + L_Sorbitol → H + Nicotinamide adenine dinucleotide reduced + L_Sorbose  (cytoplasm)
   Genes: YALI0D01738g or YALI0C06171g or YALI0E12463g or YALI0A15147g or YALI0F25003g or YALI0F08129g or YALI0B08404g or YALI0E19921g

14. alpha alpha trehalase vacuolar, EC 3.2.1.28
   H2O + Trehalose → 2 D_Glucose  (vacuole)
   Genes: YALI0D15598g

15. hydroxyacylglutathione hydrolase, EC 3.1.2.6
   H2O + R S Lactoylglutathione → H + D_Lactate + Reduced_glutathione  (cytoplasm)
   Genes: YALI0D06974g

16. lactoylglutathione lyase, EC 4.4.1.5
   Reduced_glutathione + Methylglyoxal → R S Lactoylglutathione  (cytoplasm)
   Genes: YALI0E24057g

Genes: YALI0C01411g, YALI0E21021g, YALI0F18502g, YALI0E12463g, YALI0D14476g, YALI0E31086g, YALI0E14685g, YALI0E03212g, YALI0C06798g, YALI0F04169g, YALI0D06974g, YALI0E24057g, YALI0E21307g, YALI0D01738g, YALI0C06171g, YALI0A15147g, YALI0F25003g, YALI0F08129g, YALI0B08404g, YALI0E19921g, YALI0D15598g

Subsystem: Alternate Carbon Metabolism